Pathway: Biosynthesis of amino acids - Listeria monocytogenes EGD-e (serotype 1/2a)
KEGG pathway lmo01230
Organism: Listeria monocytogenes EGD-e (serotype 1/2a) (Prokaryotes > Bacteria > Bacilli > Listeria)
Projected from a reference pathway through KEGG orthologs, so not all of it need apply to this organism.
Class: Pathway map

This map presents a modular architecture of the biosynthesis pathways of twenty amino acids, which may be viewed as consisting of the core part and its extensions. The core part is the KEGG module for conversion of three-carbon compounds from glyceraldehyde-3P to pyruvate, together with the pathways around serine and glycine. This KEGG module is the most conserved one in the KEGG MODULE database and is found in almost all the completely sequenced genomes. The extensions are the pathways containing the reaction modules RM001, RM033, RM032, and RM002 for biosynthesis of branched-chain amino acids (left) and basic amino acids (bottom), and the pathways for biosynthesis of histidine and aromatic amino acids (top right). It is interesting to note that the so-called essential amino acids that cannot be synthesized in human and other organisms generally appear in these extensions. Furthermore, the bottom extension of basic amino acids appears to be most divergent containing multiple pathways for lysine biosynthesis and multiple gene sets for arginine biosynthesis.

## Valine/isoleucine biosynthesis, pyruvate => valine / 2-oxobutanoate => isoleucine (module M00019, complete in this genome)
1. Pyruvate => (S)-2-Acetolactate. (S)-2-Acetolactate + CO2 <=> 2 Pyruvate (R00226, EC 2.2.1.6). Catalysed by acetolactate synthase I/II/III large subunit: ilvB (lmo1984), alsS (lmo2006); acetolactate synthase I/III small subunit: ilvH (lmo1985).
2. (S)-2-Acetolactate <=> 3-Hydroxy-3-methyl-2-oxobutanoic acid (R05071, EC 1.1.1.86). Catalysed by ketol-acid reductoisomerase: ilvC (lmo1986).
3. 3-Hydroxy-3-methyl-2-oxobutanoic acid => (R)-2,3-Dihydroxy-3-methylbutanoate. (R)-2,3-Dihydroxy-3-methylbutanoate + NADP+ <=> 3-Hydroxy-3-methyl-2-oxobutanoic acid + NADPH + H+ (R04440, EC 1.1.1.86). Catalysed by ketol-acid reductoisomerase: ilvC.
- Alternative to steps 2-3: (S)-2-Acetolactate => (R)-2,3-Dihydroxy-3-methylbutanoate. (R)-2,3-Dihydroxy-3-methylbutanoate + NADP+ <=> (S)-2-Acetolactate + NADPH + H+ (R04439, EC 1.1.1.86). Catalysed by ketol-acid reductoisomerase: ilvC.
4. (R)-2,3-Dihydroxy-3-methylbutanoate => 3-Methyl-2-oxobutanoic acid. (R)-2,3-Dihydroxy-3-methylbutanoate <=> 3-Methyl-2-oxobutanoic acid + H2O (R04441, EC 4.2.1.9). Catalysed by dihydroxy-acid dehydratase: ilvD (lmo1983).
5. 3-Methyl-2-oxobutanoic acid <=> L-Valine. L-Valine + 2-Oxoglutarate <=> 3-Methyl-2-oxobutanoic acid + L-Glutamate (R01214, EC 2.6.1.42). Catalysed by branched-chain amino acid aminotransferase: lmo0978.
6. New starting compound: 2-Oxobutanoate => (S)-2-Aceto-2-hydroxybutanoate. Pyruvate + 2-Oxobutanoate <=> (S)-2-Aceto-2-hydroxybutanoate + CO2 (R08648, EC 2.2.1.6). Catalysed by acetolactate synthase I/II/III large subunit: ilvB, alsS; acetolactate synthase I/III small subunit: ilvH.
7. (S)-2-Aceto-2-hydroxybutanoate <=> (R)-3-Hydroxy-3-methyl-2-oxopentanoate (R05069, EC 1.1.1.86). Catalysed by ketol-acid reductoisomerase: ilvC.
8. (R)-3-Hydroxy-3-methyl-2-oxopentanoate => (R)-2,3-Dihydroxy-3-methylpentanoate. (R)-2,3-Dihydroxy-3-methylpentanoate + NADP+ <=> (R)-3-Hydroxy-3-methyl-2-oxopentanoate + NADPH + H+ (R05068, EC 1.1.1.86). Catalysed by ketol-acid reductoisomerase: ilvC.
9. (R)-2,3-Dihydroxy-3-methylpentanoate => (S)-3-Methyl-2-oxopentanoic acid. (R)-2,3-Dihydroxy-3-methylpentanoate <=> (S)-3-Methyl-2-oxopentanoic acid + H2O (R05070, EC 4.2.1.9). Catalysed by dihydroxy-acid dehydratase: ilvD.
10. (S)-3-Methyl-2-oxopentanoic acid <=> L-Isoleucine. L-Isoleucine + 2-Oxoglutarate <=> (S)-3-Methyl-2-oxopentanoic acid + L-Glutamate (R02199, EC 2.6.1.42). Catalysed by branched-chain amino acid aminotransferase: lmo0978.

## Lysine biosynthesis, acetyl-DAP pathway, aspartate => lysine (module M00525, complete in this genome)
1. L-Aspartate => 4-Phospho-L-aspartate. ATP + L-Aspartate <=> ADP + 4-Phospho-L-aspartate (R00480, EC 2.7.2.4). Catalysed by aspartate kinase: lmo1235, lmo1436, lmo2374.
2. 4-Phospho-L-aspartate => L-Aspartate 4-semialdehyde. L-Aspartate 4-semialdehyde + Orthophosphate + NADP+ <=> 4-Phospho-L-aspartate + NADPH + H+ (R02291, EC 1.2.1.11). Catalysed by aspartate-semialdehyde dehydrogenase: lmo1437.
3. L-Aspartate 4-semialdehyde => (2S,4S)-4-Hydroxy-2,3,4,5-tetrahydrodipicolinate. L-Aspartate 4-semialdehyde + Pyruvate <=> (2S,4S)-4-Hydroxy-2,3,4,5-tetrahydrodipicolinate + H2O (R10147, EC 4.3.3.7). Catalysed by 4-hydroxy-tetrahydrodipicolinate synthase: dapA (lmo1435).
4. (2S,4S)-4-Hydroxy-2,3,4,5-tetrahydrodipicolinate => 2,3,4,5-Tetrahydrodipicolinate. 2,3,4,5-Tetrahydrodipicolinate + NAD+ + H2O <=> (2S,4S)-4-Hydroxy-2,3,4,5-tetrahydrodipicolinate + NADH + H+ (R04198, EC 1.17.1.8). Catalysed by 4-hydroxy-tetrahydrodipicolinate reductase: dapB (lmo1907). Alternatively: 2,3,4,5-Tetrahydrodipicolinate + NADP+ + H2O <=> (2S,4S)-4-Hydroxy-2,3,4,5-tetrahydrodipicolinate + NADPH + H+ (R04199, EC 1.17.1.8). Catalysed by 4-hydroxy-tetrahydrodipicolinate reductase: dapB.
5. 2,3,4,5-Tetrahydrodipicolinate => N-Acetyl-L-2-amino-6-oxopimelate. 2,3,4,5-Tetrahydrodipicolinate + Acetyl-CoA + H2O <=> N-Acetyl-L-2-amino-6-oxopimelate + CoA (R04364, EC 2.3.1.89). Catalysed by tetrahydrodipicolinate N-acetyltransferase: lmo1011.
6. N-Acetyl-L-2-amino-6-oxopimelate => N6-Acetyl-LL-2,6-diaminoheptanedioate. N6-Acetyl-LL-2,6-diaminoheptanedioate + 2-Oxoglutarate <=> N-Acetyl-L-2-amino-6-oxopimelate + L-Glutamate (R04467, EC 2.6.1.-). Catalysed by aminotransferase: lmo1006.
7. N6-Acetyl-LL-2,6-diaminoheptanedioate => LL-2,6-Diaminoheptanedioate. N6-Acetyl-LL-2,6-diaminoheptanedioate + H2O <=> Acetate + LL-2,6-Diaminoheptanedioate (R02733, EC 3.5.1.47). Catalysed by N-acetyldiaminopimelate deacetylase: lmo1012.
8. LL-2,6-Diaminoheptanedioate <=> meso-2,6-Diaminoheptanedioate (R02735, EC 5.1.1.7). Catalysed by diaminopimelate epimerase: dapF (lmo2018).
9. meso-2,6-Diaminoheptanedioate => L-Lysine. meso-2,6-Diaminoheptanedioate <=> L-Lysine + CO2 (R00451, EC 4.1.1.20). Catalysed by diaminopimelate decarboxylase: lysA (lmo1952).

## Methionine biosynthesis, aspartate => homoserine => methionine (module M00017, complete in this genome)
1. L-Aspartate => 4-Phospho-L-aspartate. Reaction R00480 (lmo1235, lmo1436, lmo2374), as in step 1 of module M00525.
2. 4-Phospho-L-aspartate => L-Aspartate 4-semialdehyde. Reaction R02291 (lmo1437), as in step 2 of module M00525.
3. L-Aspartate 4-semialdehyde => L-Homoserine. L-Homoserine + NAD+ <=> L-Aspartate 4-semialdehyde + NADH + H+ (R01773, EC 1.1.1.3). Catalysed by homoserine dehydrogenase: hom (lmo2547). Alternatively: L-Homoserine + NADP+ <=> L-Aspartate 4-semialdehyde + NADPH + H+ (R01775, EC 1.1.1.3). Catalysed by homoserine dehydrogenase: hom.
4. L-Homoserine => O-Succinyl-L-homoserine. Succinyl-CoA + L-Homoserine <=> CoA + O-Succinyl-L-homoserine (R01777, EC 2.3.1.46). Catalysed by homoserine O-acetyltransferase/O-succinyltransferase: metX (lmo0594).
5. O-Succinyl-L-homoserine => L-Cystathionine. O-Succinyl-L-homoserine + L-Cysteine <=> L-Cystathionine + Succinate (R03260, EC 2.5.1.48). Catalysed by cystathionine gamma-synthase: lmo1680.
6. From the product of step 3: L-Homoserine => O-Phospho-L-homoserine. ATP + L-Homoserine <=> ADP + O-Phospho-L-homoserine (R01771, EC 2.7.1.39). Catalysed by homoserine kinase: thrB (lmo2545).
7. O-Phospho-L-homoserine => L-Cystathionine. Reaction R13363. No gene is listed for this step.
8. L-Cystathionine => L-Homocysteine. L-Cystathionine + H2O <=> L-Homocysteine + Ammonia + Pyruvate (R01286, EC 4.4.1.13). Catalysed by cysteine-S-conjugate beta-lyase: lmo1679; cysteine-S-conjugate beta-lyase: lmo2370.
9. L-Homocysteine => L-Methionine. 5-Methyltetrahydrofolate + L-Homocysteine <=> Tetrahydrofolate + L-Methionine (R00946, EC 2.1.1.13). Catalysed by methionine synthase / methylenetetrahydrofolate reductase (NADH): lmo1678. Alternatively: 5-Methyltetrahydropteroyltri-L-glutamate + L-Homocysteine <=> Tetrahydropteroyltri-L-glutamate + L-Methionine (R04405, EC 2.1.1.14). Catalysed by 5-methyltetrahydropteroyltriglutamate--homocysteine methyltransferase: lmo1681.

## Histidine biosynthesis, PRPP => histidine (module M00026, complete in this genome)
1. 5-Phospho-alpha-D-ribose 1-diphosphate => 1-(5-Phospho-D-ribosyl)-ATP. 1-(5-Phospho-D-ribosyl)-ATP + Diphosphate <=> ATP + 5-Phospho-alpha-D-ribose 1-diphosphate (R01071, EC 2.4.2.17). Catalysed by ATP phosphoribosyltransferase: hisG (lmo0568); ATP phosphoribosyltransferase regulatory subunit: hisZ (lmo0569).
2. 1-(5-Phospho-D-ribosyl)-ATP => Phosphoribosyl-AMP. 1-(5-Phospho-D-ribosyl)-ATP + H2O <=> Phosphoribosyl-AMP + Diphosphate (R04035, EC 3.6.1.31). Catalysed by phosphoribosyl-ATP pyrophosphohydrolase: hisE (lmo0561).
3. Phosphoribosyl-AMP => 5-(5-Phospho-D-ribosylaminoformimino)-1-(5-phosphoribosyl)-imidazole-4-carboxamide. Phosphoribosyl-AMP + H2O <=> 5-(5-Phospho-D-ribosylaminoformimino)-1-(5-phosphoribosyl)-imidazole-4-carboxamide (R04037, EC 3.5.4.19). Catalysed by phosphoribosyl-AMP cyclohydrolase: hisI (lmo0562).
4. 5-(5-Phospho-D-ribosylaminoformimino)-1-(5-phosphoribosyl)-imidazole-4-carboxamide <=> N-(5'-Phospho-D-1'-ribulosylformimino)-5-amino-1-(5''-phospho-D-ribosyl)-4-imidazolecarboxamide (R04640, EC 5.3.1.16). Catalysed by phosphoribosylformimino-5-aminoimidazole carboxamide ribotide isomerase: hisA (lmo0564).
5. N-(5'-Phospho-D-1'-ribulosylformimino)-5-amino-1-(5''-phospho-D-ribosyl)-4-imidazolecarboxamide => D-erythro-1-(Imidazol-4-yl)glycerol 3-phosphate. N-(5'-Phospho-D-1'-ribulosylformimino)-5-amino-1-(5''-phospho-D-ribosyl)-4-imidazolecarboxamide + L-Glutamine <=> D-erythro-1-(Imidazol-4-yl)glycerol 3-phosphate + 1-(5'-Phosphoribosyl)-5-amino-4-imidazolecarboxamide + L-Glutamate (R04558, EC 4.3.2.10). Catalysed by imidazole glycerol-phosphate synthase subunit HisF: hisF (lmo0563); imidazole glycerol-phosphate synthase subunit HisH: hisH (lmo0565).
6. D-erythro-1-(Imidazol-4-yl)glycerol 3-phosphate => 3-(Imidazol-4-yl)-2-oxopropyl phosphate. D-erythro-1-(Imidazol-4-yl)glycerol 3-phosphate <=> 3-(Imidazol-4-yl)-2-oxopropyl phosphate + H2O (R03457, EC 4.2.1.19). Catalysed by imidazoleglycerol-phosphate dehydratase: hisB (lmo0566).
7. 3-(Imidazol-4-yl)-2-oxopropyl phosphate => L-Histidinol phosphate. L-Histidinol phosphate + 2-Oxoglutarate <=> 3-(Imidazol-4-yl)-2-oxopropyl phosphate + L-Glutamate (R03243, EC 2.6.1.9). Catalysed by histidinol-phosphate aminotransferase: hisC (lmo1925).
8. L-Histidinol phosphate => L-Histidinol. L-Histidinol phosphate + H2O <=> L-Histidinol + Orthophosphate (R03013, EC 3.1.3.15). Catalysed by histidinol-phosphatase (PHP family): hisJ (lmo0570).
9. L-Histidinol => L-Histidinal. L-Histidinol + NAD+ <=> L-Histidinal + NADH + H+ (R03012, EC 1.1.1.23). Catalysed by histidinol dehydrogenase: hisD (lmo0567).
10. L-Histidinal => L-Histidine. L-Histidinal + H2O + NAD+ <=> L-Histidine + NADH + H+ (R01163, EC 1.1.1.23). Catalysed by histidinol dehydrogenase: hisD.

## Shikimate pathway, phosphoenolpyruvate + erythrose-4P => chorismate (module M00022, complete in this genome)
1. Phosphoenolpyruvate + D-Erythrose 4-phosphate => 2-Dehydro-3-deoxy-D-arabino-heptonate 7-phosphate. Phosphoenolpyruvate + D-Erythrose 4-phosphate + H2O <=> 2-Dehydro-3-deoxy-D-arabino-heptonate 7-phosphate + Orthophosphate (R01826, EC 2.5.1.54). Catalysed by 3-deoxy-7-phosphoheptulonate synthase / chorismate mutase: aroA (lmo1600).
2. 2-Dehydro-3-deoxy-D-arabino-heptonate 7-phosphate => 3-Dehydroquinate. 2-Dehydro-3-deoxy-D-arabino-heptonate 7-phosphate <=> 3-Dehydroquinate + Orthophosphate (R03083, EC 4.2.3.4). Catalysed by 3-dehydroquinate synthase: aroB (lmo1927).
3. 3-Dehydroquinate => 3-Dehydroshikimate. 3-Dehydroquinate <=> 3-Dehydroshikimate + H2O (R03084, EC 4.2.1.10). Catalysed by 3-dehydroquinate dehydratase I: aroD (lmo0491).
4. 3-Dehydroshikimate => Shikimate. Shikimate + NADP+ <=> 3-Dehydroshikimate + NADPH + H+ (R02413, EC 1.1.1.25). Catalysed by shikimate dehydrogenase: lmo1490.
5. Shikimate => Shikimate 3-phosphate. ATP + Shikimate <=> ADP + Shikimate 3-phosphate (R02412, EC 2.7.1.71). Catalysed by shikimate kinase: lmo1749.
6. Shikimate 3-phosphate => 5-O-(1-Carboxyvinyl)-3-phosphoshikimate. Phosphoenolpyruvate + Shikimate 3-phosphate <=> Orthophosphate + 5-O-(1-Carboxyvinyl)-3-phosphoshikimate (R03460, EC 2.5.1.19). Catalysed by 3-phosphoshikimate 1-carboxyvinyltransferase: aroE (lmo1923).
7. 5-O-(1-Carboxyvinyl)-3-phosphoshikimate => Chorismate. 5-O-(1-Carboxyvinyl)-3-phosphoshikimate <=> Chorismate + Orthophosphate (R01714, EC 4.2.3.5). Catalysed by chorismate synthase: aroF (lmo1928).

## Tryptophan biosynthesis, chorismate => tryptophan (module M00023, complete in this genome)
1. Chorismate => Anthranilate. Chorismate + Ammonia <=> Anthranilate + Pyruvate + H2O (R00985, EC 4.1.3.27). Catalysed by anthranilate synthase component I: trpE (lmo1633); anthranilate synthase component II: trpG (lmo1632). Alternatively: Chorismate + L-Glutamine <=> Anthranilate + Pyruvate + L-Glutamate (R00986, EC 4.1.3.27). Catalysed by anthranilate synthase component I: trpE; anthranilate synthase component II: trpG.
2. Anthranilate => N-(5-Phospho-D-ribosyl)anthranilate. N-(5-Phospho-D-ribosyl)anthranilate + Diphosphate <=> Anthranilate + 5-Phospho-alpha-D-ribose 1-diphosphate (R01073, EC 2.4.2.18). Catalysed by anthranilate phosphoribosyltransferase: trpD (lmo1631).
3. N-(5-Phospho-D-ribosyl)anthranilate <=> 1-(2-Carboxyphenylamino)-1-deoxy-D-ribulose 5-phosphate (R03509, EC 5.3.1.24). Catalysed by phosphoribosylanthranilate isomerase: trpF (lmo1629).
4. 1-(2-Carboxyphenylamino)-1-deoxy-D-ribulose 5-phosphate => Indoleglycerol phosphate. 1-(2-Carboxyphenylamino)-1-deoxy-D-ribulose 5-phosphate <=> Indoleglycerol phosphate + CO2 + H2O (R03508, EC 4.1.1.48). Catalysed by indole-3-glycerol phosphate synthase: trpC (lmo1630).
5. Indoleglycerol phosphate => L-Tryptophan. L-Serine + Indoleglycerol phosphate <=> L-Tryptophan + D-Glyceraldehyde 3-phosphate + H2O (R02722, EC 4.2.1.20). Catalysed by tryptophan synthase alpha chain: trpA (lmo1627); tryptophan synthase beta chain: trpB (lmo1628).

## Glycolysis, core module involving three-carbon compounds (module M00002, complete in this genome)
1. Glycerone phosphate <=> D-Glyceraldehyde 3-phosphate. D-Glyceraldehyde 3-phosphate <=> Glycerone phosphate (R01015, EC 5.3.1.1). Catalysed by triosephosphate isomerase (TIM): lmo0346, tpiA (lmo2457).
2. D-Glyceraldehyde 3-phosphate <=> 3-Phospho-D-glyceroyl phosphate. D-Glyceraldehyde 3-phosphate + Orthophosphate + NAD+ <=> 3-Phospho-D-glyceroyl phosphate + NADH + H+ (R01061, EC 1.2.1.12). Catalysed by glyceraldehyde 3-phosphate dehydrogenase (phosphorylating): gap (lmo2459).
3. 3-Phospho-D-glyceroyl phosphate <=> 3-Phospho-D-glycerate. ATP + 3-Phospho-D-glycerate <=> ADP + 3-Phospho-D-glyceroyl phosphate (R01512, EC 2.7.2.3). Catalysed by phosphoglycerate kinase: pgk (lmo2458).
4. 3-Phospho-D-glycerate <=> 2-Phospho-D-glycerate. 2-Phospho-D-glycerate <=> 3-Phospho-D-glycerate (R01518, EC 5.4.2.11, 5.4.2.12). Catalysed by 2,3-bisphosphoglycerate-dependent phosphoglycerate mutase: lmo2205; 2,3-bisphosphoglycerate-independent phosphoglycerate mutase: pgm (lmo2456).
5. 2-Phospho-D-glycerate <=> Phosphoenolpyruvate. 2-Phospho-D-glycerate <=> Phosphoenolpyruvate + H2O (R00658, EC 4.2.1.11). Catalysed by enolase 1/2/3: eno (lmo2455).
6. Phosphoenolpyruvate => Pyruvate. ATP + Pyruvate <=> ADP + Phosphoenolpyruvate (R00200, EC 2.7.1.40). Catalysed by pyruvate kinase: pykA (lmo1570).

## Ornithine biosynthesis, glutamate => ornithine (module M00028, complete in this genome)
1. L-Glutamate => N-Acetyl-L-glutamate. Acetyl-CoA + L-Glutamate <=> CoA + N-Acetyl-L-glutamate (R00259, EC 2.3.1.1). Catalysed by glutamate N-acetyltransferase / amino-acid N-acetyltransferase: argJ (lmo1590).
2. N-Acetyl-L-glutamate => N-Acetyl-L-glutamate 5-phosphate. ATP + N-Acetyl-L-glutamate <=> ADP + N-Acetyl-L-glutamate 5-phosphate (R02649, EC 2.7.2.8). Catalysed by acetylglutamate kinase: argB (lmo1589).
3. N-Acetyl-L-glutamate 5-phosphate => N-Acetyl-L-glutamate 5-semialdehyde. N-Acetyl-L-glutamate 5-semialdehyde + Orthophosphate + NADP+ <=> N-Acetyl-L-glutamate 5-phosphate + NADPH + H+ (R03443, EC 1.2.1.38). Catalysed by N-acetyl-gamma-glutamyl-phosphate reductase: argC (lmo1591).
4. N-Acetyl-L-glutamate 5-semialdehyde => N-Acetylornithine. N-Acetylornithine + 2-Oxoglutarate <=> N-Acetyl-L-glutamate 5-semialdehyde + L-Glutamate (R02283, EC 2.6.1.11). Catalysed by acetylornithine/N-succinyldiaminopimelate aminotransferase: argD (lmo1588).
5. N-Acetylornithine => L-Ornithine. N-Acetylornithine + L-Glutamate <=> L-Ornithine + N-Acetyl-L-glutamate (R02282, EC 2.3.1.35). Catalysed by glutamate N-acetyltransferase / amino-acid N-acetyltransferase: argJ.

## Pentose phosphate pathway, non-oxidative phase, fructose-6P => ribose-5P (module M00007, complete in this genome)
1. D-Fructose 6-phosphate + D-Glyceraldehyde 3-phosphate <=> D-Erythrose 4-phosphate + D-Xylulose 5-phosphate (R01067, EC 2.2.1.1). Catalysed by transketolase: lmo0342, lmo1032, lmo1033, tkt (lmo1305), lmo2660.
2. D-Erythrose 4-phosphate + D-Fructose 6-phosphate <=> Sedoheptulose 7-phosphate + D-Glyceraldehyde 3-phosphate. Sedoheptulose 7-phosphate + D-Glyceraldehyde 3-phosphate <=> D-Erythrose 4-phosphate + D-Fructose 6-phosphate (R08575, EC 2.2.1.2). Catalysed by transaldolase: lmo0343, lmo2743.
3. Sedoheptulose 7-phosphate + D-Glyceraldehyde 3-phosphate <=> D-Ribose 5-phosphate + D-Xylulose 5-phosphate (R01641, EC 2.2.1.1). Catalysed by transketolase: lmo0342, lmo1032, lmo1033, tkt, lmo2660.
4. D-Xylulose 5-phosphate <=> D-Ribulose 5-phosphate. D-Ribulose 5-phosphate <=> D-Xylulose 5-phosphate (R01529, EC 5.1.3.1). Catalysed by ribulose-phosphate 3-epimerase: lmo0499, lmo0505, lmo0735, lmo1818, lmo2659, lmo2661.
5. D-Ribulose 5-phosphate <=> D-Ribose 5-phosphate. D-Ribose 5-phosphate <=> D-Ribulose 5-phosphate (R01056, EC 5.3.1.6). Catalysed by ribose 5-phosphate isomerase A: lmo0975; ribose 5-phosphate isomerase B: lmo0345, lmo0498, lmo0736, lmo2662, lmo2674.

## Citrate cycle, first carbon oxidation, oxaloacetate => 2-oxoglutarate (module M00010, complete in this genome)
1. Oxaloacetate + Acetyl-CoA => Citrate. Citrate + CoA <=> Acetyl-CoA + H2O + Oxaloacetate (R00351, EC 2.3.3.1, 2.3.3.5). Catalysed by citrate synthase: citZ (lmo1567).
2. Citrate => Isocitrate. Citrate <=> cis-Aconitate + H2O (R01325, EC 4.2.1.3). Catalysed by aconitate hydratase: citB (lmo1641). Then: Isocitrate <=> cis-Aconitate + H2O (R01900, EC 4.2.1.3). Catalysed by aconitate hydratase: citB. Alternatively: Citrate <=> Isocitrate (R01324, EC 4.2.1.3). Catalysed by aconitate hydratase: citB.
3. Isocitrate => 2-Oxoglutarate. Isocitrate + NADP+ <=> Oxalosuccinate + NADPH + H+ (R01899, EC 1.1.1.42). Catalysed by isocitrate dehydrogenase: citC (lmo1566). Then: Oxalosuccinate <=> 2-Oxoglutarate + CO2 (R00268, EC 1.1.1.42). Catalysed by isocitrate dehydrogenase: citC. Alternatively: Isocitrate + NADP+ <=> 2-Oxoglutarate + CO2 + NADPH + H+ (R00267, EC 1.1.1.42). Catalysed by isocitrate dehydrogenase: citC.

## Proline biosynthesis, glutamate => proline (module M00015, complete in this genome)
1. L-Glutamate => L-Glutamyl 5-phosphate. ATP + L-Glutamate <=> ADP + L-Glutamyl 5-phosphate (R00239, EC 2.7.2.11). Catalysed by glutamate 5-kinase: proB (lmo1260).
2. L-Glutamyl 5-phosphate => L-Glutamate 5-semialdehyde. L-Glutamate 5-semialdehyde + Orthophosphate + NADP+ <=> L-Glutamyl 5-phosphate + NADPH + H+ (R03313, EC 1.2.1.41). Catalysed by glutamate-5-semialdehyde dehydrogenase: proA (lmo1259).
3. L-Glutamate 5-semialdehyde => (S)-1-Pyrroline-5-carboxylate. L-Glutamate 5-semialdehyde <=> (S)-1-Pyrroline-5-carboxylate + H2O (R03314). Non-enzymatic.
4. (S)-1-Pyrroline-5-carboxylate => L-Proline. L-Proline + NADP+ <=> (S)-1-Pyrroline-5-carboxylate + NADPH + H+ (R01251, EC 1.5.1.2). Catalysed by pyrroline-5-carboxylate reductase: proC (lmo0396), lmo1387.

## Arginine biosynthesis, ornithine => arginine (module M00844, complete in this genome)
1. Carbamoyl phosphate + L-Ornithine => L-Citrulline. Carbamoyl phosphate + L-Ornithine <=> Orthophosphate + L-Citrulline (R01398, EC 2.1.3.3). Catalysed by ornithine carbamoyltransferase: argF (lmo1587).
2. L-Citrulline + L-Aspartate => N-(L-Arginino)succinate. ATP + L-Citrulline + L-Aspartate <=> AMP + Diphosphate + N-(L-Arginino)succinate (R01954, EC 6.3.4.5). Catalysed by argininosuccinate synthase: argG (lmo2090).
3. N-(L-Arginino)succinate => L-Arginine + Fumarate. N-(L-Arginino)succinate <=> Fumarate + L-Arginine (R01086, EC 4.3.2.1). Catalysed by argininosuccinate lyase: argH (lmo2091).

## Cysteine biosynthesis, serine => cysteine (module M00021, complete in this genome)
1. L-Serine => O-Acetyl-L-serine. L-Serine + Acetyl-CoA <=> O-Acetyl-L-serine + CoA (R00586, EC 2.3.1.30). Catalysed by serine O-acetyltransferase: cysE (lmo0238).
2. O-Acetyl-L-serine + Hydrogen sulfide => L-Cysteine. O-Acetyl-L-serine + Hydrogen sulfide <=> L-Cysteine + Acetate (R00897, EC 2.5.1.47). Catalysed by cysteine synthase: cysK (lmo0223).

## Lysine biosynthesis, succinyl-DAP pathway, aspartate => lysine (module M00016, partly present)
1. L-Aspartate => 4-Phospho-L-aspartate. Reaction R00480 (lmo1235, lmo1436, lmo2374), as in step 1 of module M00525.
2. 4-Phospho-L-aspartate => L-Aspartate 4-semialdehyde. Reaction R02291 (lmo1437), as in step 2 of module M00525.
3. L-Aspartate 4-semialdehyde => (2S,4S)-4-Hydroxy-2,3,4,5-tetrahydrodipicolinate. Reaction R10147 (dapA), as in step 3 of module M00525.
4. (2S,4S)-4-Hydroxy-2,3,4,5-tetrahydrodipicolinate => 2,3,4,5-Tetrahydrodipicolinate. Reaction R04198 (dapB), as in step 4 of module M00525. Alternatively: Reaction R04199 (dapB), as in step 4 of module M00525.
5. 2,3,4,5-Tetrahydrodipicolinate => N-Succinyl-2-L-amino-6-oxoheptanedioate. Reaction R04365. No gene is listed for this step.
6. N-Succinyl-2-L-amino-6-oxoheptanedioate => N-Succinyl-LL-2,6-diaminoheptanedioate. N-Succinyl-LL-2,6-diaminoheptanedioate + 2-Oxoglutarate <=> N-Succinyl-2-L-amino-6-oxoheptanedioate + L-Glutamate (R04475, EC 2.6.1.17). Catalysed by acetylornithine/N-succinyldiaminopimelate aminotransferase: argD.
7. N-Succinyl-LL-2,6-diaminoheptanedioate => LL-2,6-Diaminoheptanedioate. N-Succinyl-LL-2,6-diaminoheptanedioate + H2O <=> Succinate + LL-2,6-Diaminoheptanedioate (R02734, EC 3.5.1.18). Catalysed by succinyl-diaminopimelate desuccinylase: lmo0265, lmo1620.
8. LL-2,6-Diaminoheptanedioate => meso-2,6-Diaminoheptanedioate. Reaction R02735 (dapF), as in step 8 of module M00525.
9. meso-2,6-Diaminoheptanedioate => L-Lysine. Reaction R00451 (lysA), as in step 9 of module M00525.

## Phenylalanine biosynthesis, chorismate => phenylpyruvate => phenylalanine (module M00024, partly present)
1. Chorismate <=> Prephenate (R01715, EC 5.4.99.5). Catalysed by chorismate mutase: lmo1926; 3-deoxy-7-phosphoheptulonate synthase / chorismate mutase: aroA.
2. Prephenate => Phenylpyruvate. Prephenate <=> Phenylpyruvate + H2O + CO2 (R01373, EC 4.2.1.51). Catalysed by prephenate dehydratase: lmo1536.
3. Phenylpyruvate => L-Phenylalanine. L-Phenylalanine + 2-Oxoglutarate <=> Phenylpyruvate + L-Glutamate (R00694, EC 2.6.1.1, 2.6.1.9). Catalysed by aspartate aminotransferase: aspB (lmo1897); histidinol-phosphate aminotransferase: hisC.

## Tyrosine biosynthesis, chorismate => HPP => tyrosine (module M00025, partly present)
1. Chorismate => Prephenate. Reaction R01715 (lmo1926, aroA), as in step 1 of module M00024.
2. Prephenate => 3-(4-Hydroxyphenyl)pyruvate. Prephenate + NAD+ <=> 3-(4-Hydroxyphenyl)pyruvate + CO2 + NADH + H+ (R01728, EC 1.3.1.12). Catalysed by prephenate dehydrogenase: tyrA (lmo1924).
3. 3-(4-Hydroxyphenyl)pyruvate => L-Tyrosine. L-Tyrosine + 2-Oxoglutarate <=> 3-(4-Hydroxyphenyl)pyruvate + L-Glutamate (R00734, EC 2.6.1.1, 2.6.1.9). Catalysed by aspartate aminotransferase: aspB; histidinol-phosphate aminotransferase: hisC.

## Isoleucine biosynthesis, pyruvate => 2-oxobutanoate (module M00535, partly present)
1. Pyruvate => (R)-2-Methylmalate. Reaction R07399. No gene is listed for this step.
2. (R)-2-Methylmalate => 2-Methylmaleate. (R)-2-Methylmalate <=> 2-Methylmaleate + H2O (R03896, EC 4.2.1.35). Catalysed by 3-isopropylmalate/(R)-2-methylmalate dehydratase large subunit: leuC (lmo1989); 3-isopropylmalate/(R)-2-methylmalate dehydratase small subunit: leuD (lmo1990).
3. 2-Methylmaleate => D-erythro-3-Methylmalate. 2-Methylmaleate + H2O <=> D-erythro-3-Methylmalate (R03898, EC 4.2.1.35). Catalysed by 3-isopropylmalate/(R)-2-methylmalate dehydratase large subunit: leuC; 3-isopropylmalate/(R)-2-methylmalate dehydratase small subunit: leuD.
4. D-erythro-3-Methylmalate => 2-Oxobutanoate. 2-Oxobutanoate + CO2 + NADH + H+ <=> D-erythro-3-Methylmalate + NAD+ (R00994, EC 1.1.1.85). Catalysed by 3-isopropylmalate dehydrogenase: leuB (lmo1988).

## Cysteine biosynthesis, methionine => cysteine (module M00609, partly present)
1. L-Methionine => S-Adenosyl-L-methionine. Orthophosphate + Diphosphate + S-Adenosyl-L-methionine <=> ATP + L-Methionine + H2O (R00177, EC 2.5.1.6). Catalysed by S-adenosylmethionine synthetase: metK (lmo1664).
2. S-Adenosyl-L-methionine => S-Adenosyl-L-homocysteine. Reaction R10404. No gene is listed for this step.
3. S-Adenosyl-L-homocysteine => S-Ribosyl-L-homocysteine. S-Adenosyl-L-homocysteine + H2O <=> S-Ribosyl-L-homocysteine + Adenine (R00194, EC 3.2.2.9). Catalysed by adenosylhomocysteine nucleosidase: lmo1494.
4. S-Ribosyl-L-homocysteine => L-Homocysteine. S-Ribosyl-L-homocysteine <=> (S)-4,5-Dihydroxypentane-2,3-dione + L-Homocysteine (R01291, EC 4.4.1.21). Catalysed by S-ribosylhomocysteine lyase: lmo1288.
5. L-Homocysteine => L-Cystathionine. Reaction R10305. No gene is listed for this step.
6. L-Cystathionine => L-Cysteine. Reaction R01001. No gene is listed for this step.

## Serine biosynthesis, glycerate-3P => serine (module M00020, partly present)
1. 3-Phospho-D-glycerate <=> 3-Phosphonooxypyruvate. 3-Phospho-D-glycerate + NAD+ <=> 3-Phosphonooxypyruvate + NADH + H+ (R01513, EC 1.1.1.95). Catalysed by D-3-phosphoglycerate dehydrogenase / 2-oxoglutarate reductase: lmo2824.
2. 3-Phosphonooxypyruvate <=> O-Phospho-L-serine. O-Phospho-L-serine + 2-Oxoglutarate <=> 3-Phosphonooxypyruvate + L-Glutamate (R04173, EC 2.6.1.52). Catalysed by phosphoserine aminotransferase: serC (lmo2825).
3. O-Phospho-L-serine => L-Serine. Reaction R00582. No gene is listed for this step.

## Formaldehyde assimilation, ribulose monophosphate pathway (module M00345, partly present)
1. D-Ribulose 5-phosphate + Formaldehyde <=> D-arabino-Hex-3-ulose 6-phosphate. Reaction R05338. No gene is listed for this step.
2. D-arabino-Hex-3-ulose 6-phosphate <=> D-Fructose 6-phosphate. Reaction R05339. No gene is listed for this step.
3. D-Fructose 6-phosphate <=> D-Fructose 1,6-bisphosphate. ATP + D-Fructose 6-phosphate <=> ADP + D-Fructose 1,6-bisphosphate (R00756, EC 2.7.1.11). Catalysed by 6-phosphofructokinase 1: pfkA (lmo1571).
4. D-Fructose 1,6-bisphosphate <=> D-Glyceraldehyde 3-phosphate. D-Fructose 1,6-bisphosphate <=> Glycerone phosphate + D-Glyceraldehyde 3-phosphate (R01068, EC 4.1.2.13). Catalysed by fructose-bisphosphate aldolase, class II: lmo0359, lmo2133, lmo2134.

## Further reactions
- L-Threonine => 2-Oxobutanoate. L-Threonine <=> 2-Oxobutanoate + Ammonia (R00996, EC 4.3.1.19). Catalysed by threonine dehydratase: ilvA (lmo1991).
- O-Phospho-L-homoserine => L-Threonine. O-Phospho-L-homoserine + H2O <=> L-Threonine + Orthophosphate (R01466, EC 4.2.3.1). Catalysed by threonine synthase: thrC (lmo2546).
- L-Arogenate => L-Phenylalanine. L-Arogenate <=> L-Phenylalanine + H2O + CO2 (R00691, EC 4.2.1.51). Catalysed by prephenate dehydratase: lmo1536.
- D-Ribose 5-phosphate => 5-Phospho-alpha-D-ribose 1-diphosphate. ATP + D-Ribose 5-phosphate <=> AMP + 5-Phospho-alpha-D-ribose 1-diphosphate (R01049, EC 2.7.6.1). Catalysed by ribose-phosphate pyrophosphokinase: prs (lmo0199), prs (lmo0509).
- Pyruvate => Oxaloacetate. ATP + Pyruvate + HCO3- <=> ADP + Orthophosphate + Oxaloacetate (R00344, EC 6.4.1.1). Catalysed by pyruvate carboxylase: pycA (lmo1072).
- 3-Methyl-2-oxobutanoic acid => alpha-Isopropylmalate. alpha-Isopropylmalate + CoA <=> Acetyl-CoA + 3-Methyl-2-oxobutanoic acid + H2O (R01213, EC 2.3.3.13). Catalysed by 2-isopropylmalate synthase: leuA (lmo1987).
- alpha-Isopropylmalate => (2R,3S)-3-Isopropylmalate. (2R,3S)-3-Isopropylmalate <=> alpha-Isopropylmalate (R10170, EC 4.2.1.33). Catalysed by 3-isopropylmalate/(R)-2-methylmalate dehydratase large subunit: leuC; 3-isopropylmalate/(R)-2-methylmalate dehydratase small subunit: leuD.
- (2R,3S)-3-Isopropylmalate => 4-Methyl-2-oxopentanoate. (2R,3S)-3-Isopropylmalate + NAD+ <=> 4-Methyl-2-oxopentanoate + CO2 + NADH + H+ (R10052, EC 1.1.1.85). Catalysed by 3-isopropylmalate dehydrogenase: leuB.
- L-Aspartate <=> Oxaloacetate. L-Aspartate + 2-Oxoglutarate <=> Oxaloacetate + L-Glutamate (R00355, EC 2.6.1.1). Catalysed by aspartate aminotransferase: aspB.
- L-Aspartate => L-Asparagine. ATP + L-Aspartate + L-Glutamine + H2O <=> AMP + Diphosphate + L-Asparagine + L-Glutamate (R00578, EC 6.3.5.4). Catalysed by asparagine synthase (glutamine-hydrolysing): ansB (lmo1663).
- L-Glutamate => L-Glutamine. ATP + L-Glutamate + Ammonia <=> ADP + Orthophosphate + L-Glutamine (R00253, EC 6.3.1.2). Catalysed by glutamine synthetase: glnA (lmo1299).
- L-Glutamine => L-Glutamate. 2 L-Glutamate + NADP+ <=> L-Glutamine + 2-Oxoglutarate + NADPH + H+ (R00114, EC 1.4.1.13). Catalysed by glutamate synthase (NADPH) large chain: lmo1734; glutamate synthase (NADPH) small chain: gltD (lmo1733).
- Glycine <=> L-Serine. 5,10-Methylenetetrahydrofolate + Glycine + H2O <=> Tetrahydrofolate + L-Serine (R00945, EC 2.1.2.1). Catalysed by glycine hydroxymethyltransferase: glyA (lmo2539).
- L-Serine => Pyruvate. L-Serine <=> Pyruvate + Ammonia (R00220, EC 4.3.1.17, 4.3.1.19). Catalysed by L-serine dehydratase: lmo1812, lmo1813; threonine dehydratase: ilvA.
- (S)-1-Pyrroline-5-carboxylate => L-Proline. L-Proline + NAD+ <=> (S)-1-Pyrroline-5-carboxylate + NADH + H+ (R01248, EC 1.5.1.2). Catalysed by pyrroline-5-carboxylate reductase: proC, lmo1387.
- O-Phospho-L-serine => L-Cysteine. O-Phospho-L-serine + Hydrogen sulfide <=> L-Cysteine + Orthophosphate (R07274, EC 2.5.1.47). Catalysed by cysteine synthase: cysK.
- L-Histidinol => L-Histidine. L-Histidinol + 2 NAD+ + H2O <=> L-Histidine + 2 NADH + 2 H+ (R01158, EC 1.1.1.23). Catalysed by histidinol dehydrogenase: hisD.
- L-Leucine <=> 4-Methyl-2-oxopentanoate. L-Leucine + 2-Oxoglutarate <=> 4-Methyl-2-oxopentanoate + L-Glutamate (R01090, EC 2.6.1.42). Catalysed by branched-chain amino acid aminotransferase: lmo0978.

## Modules complete in this genome
- Valine/isoleucine biosynthesis, pyruvate => valine / 2-oxobutanoate => isoleucine (M00019)
- Cysteine biosynthesis, serine => cysteine (M00021)
- Shikimate pathway, phosphoenolpyruvate + erythrose-4P => chorismate (M00022)
- Tryptophan biosynthesis, chorismate => tryptophan (M00023)
- Histidine biosynthesis, PRPP => histidine (M00026)
- Ornithine biosynthesis, glutamate => ornithine (M00028)
- Citrate cycle, first carbon oxidation, oxaloacetate => 2-oxoglutarate (M00010)
- Glycolysis, core module involving three-carbon compounds (M00002)
- PRPP biosynthesis, ribose-5P => PRPP (M00005)
- Lysine biosynthesis, acetyl-DAP pathway, aspartate => lysine (M00525)
- Pentose phosphate pathway, non-oxidative phase, fructose-6P => ribose-5P (M00007)
- Proline biosynthesis, glutamate => proline (M00015)
- Methionine biosynthesis, aspartate => homoserine => methionine (M00017)
- Threonine biosynthesis, aspartate => homoserine => threonine (M00018)
- Isoleucine biosynthesis, threonine => 2-oxobutanoate => isoleucine (M00570)
- Leucine biosynthesis, 2-oxoisovalerate => 2-oxoisocaproate (M00432)
- Arginine biosynthesis, ornithine => arginine (M00844)
